# phospholipid biosynthesis CL(16:1(9Z)/18:1(9Z)/16:1(9Z)/19:0cycv8c) (PW001589)

Organism: Escherichia coli K-12 MG1655
Source: ECMDB

## Proteins
1-acyl-sn-glycerol-3-phosphate acyltransferase (plsC, b3018, P26647); Acyl carrier protein (acpP, b1094, P0A6A8); CDP-diacylglycerol--glycerol-3-phosphate 3-phosphatidyltransferase (pgsA, b1912, P0ABF8); CDP-diacylglycerol--serine O-phosphatidyltransferase (pssA, b2585, P23830); Cardiolipin synthase (cls, b1249, P0A6H8); Cardiolipin synthase C (clsC, b1046, P75919); Glycerol-3-phosphate acyltransferase (plsB, b4041, P0A7A7); Glycerol-3-phosphate dehydrogenase [NAD(P)+] (gpsA, b3608, P0A6S7); Phosphatidate cytidylyltransferase (cdsA, b0175, P0ABG1); Phosphatidylglycerophosphatase A (pgpA, b0418, P18200); Phosphatidylglycerophosphatase B (pgpB, b1278, P0A924); Phosphatidylserine decarboxylase proenzyme (psd, b4160, P0A8K1); Putative cardiolipin synthase ybhO (ybhO, b0789, P0AA84)

## Metabolites
CDP-DG(19:1(9Z)/18:1(9Z)); CL(16:1(9Z)/18:1(9Z)/16:1(9Z)/19:0cycv8c); Carbon dioxide; Coenzyme A; Cytidine monophosphate; Cytidine triphosphate; DG(19:1(9Z)/18:1(9Z)/0:0); Dihydroxyacetone phosphate; Ethanolamine; Glycerol; Glycerol 3-phosphate; Hydrogen ion; L-Serine; LPA(18:1(9Z)/0:0); NADP; NADPH; Octadecenoyl-CoA (N-C18:1CoA); PE(18:1(9Z)/19:iso); PG(16:1(9Z)/16:1(9Z)); PGP(16:1(9Z)/16:1(9Z)); PGP(18:1(9Z)/18:1(9Z)); PS(18:1(9Z)/19:iso); PS(19:iso/18:1(9Z)); Phosphate; Pyrophosphate; Stearoyl-CoA; Water

## Reactions of these enzymes among the pathway's metabolites
1. Dihydroxyacetone phosphate + Hydrogen Ion + NADPH => NADP + Glycerol 3-phosphate; enzyme: Glycerol-3-phosphate dehydrogenase [NAD(P)+] (gpsA)
2. DG(19:1(9Z)/18:1(9Z)/0:0) + Hydrogen Ion + Cytidine triphosphate => Pyrophosphate + CDP-DG(19:1(9Z)/18:1(9Z)); enzyme: Phosphatidate cytidylyltransferase (cdsA)
3. CDP-DG(19:1(9Z)/18:1(9Z)) + Glycerol 3-phosphate => Hydrogen Ion + Cytidine monophosphate + PGP(18:1(9Z)/18:1(9Z)); enzyme: CDP-diacylglycerol--glycerol-3-phosphate 3-phosphatidyltransferase (pgsA)
4. Water + PGP(16:1(9Z)/16:1(9Z)) => Phosphate + PG(16:1(9Z)/16:1(9Z)); enzyme: Phosphatidylglycerophosphatase A (pgpA), Phosphatidylglycerophosphatase B (pgpB)